Cardiolipin Biosynthesis CL(18:1(9Z)/14:0/20:4(5Z,8Z,11Z,14Z)/22:5(7Z,10Z,13Z,16Z,19Z)) (SMP0291423)

Organism: Mus musculus
Category: Metabolite Pathway / Metabolic

Reactions among these elements:
1. Dihydroxyacetone phosphate + NADH => Glycerol 3-phosphate + NAD; catalyst: Glycerol-3-phosphate dehydrogenase [NAD(+)], cytoplasmic (Gpd1)
2. Oleoyl-CoA + Glycerol 3-phosphate => Coenzyme A + LysoPA(18:1(9Z)/0:0); catalyst: Glycerol-3-phosphate acyltransferase (Gpam), glycerol-3-phosphate acyltransferase

Proteins:
Glycerol-3-phosphate dehydrogenase [NAD(+)], cytoplasmic (Gpd1, P13707); Glycerol-3-phosphate dehydrogenase [NAD(+)], cytoplasmic (Gpd1, Q5DTS5); 1-Acyl-sn-glycerol-3-phosphate acyltransferase epsilon (Agpat5, Q9D1E8); 1-acyl-sn-glycerol-3-phosphate acyltransferase epsilon (Agpat5, Q8CGN6); Phosphatidate cytidylyltransferase 2 (Cds2, Q99L43); Phosphatidate cytidylyltransferase 2 (Cds2, Q6NSU1); CDP-diacylglycerol--glycerol-3-phosphate 3-phosphatidyltransferase, mitochondrial (Pgs1, Q8BHF7); CDP-diacylglycerol--glycerol-3-phosphate 3-phosphatidyltransferase, mitochondrial (Pgs1, Q8R4R7); Phosphatidylglycerophosphatase and protein-tyrosine phosphatase 1 (Ptpmt1, Q66GT5); Phosphatidylglycerophosphatase and protein-tyrosine phosphatase 1 (Ptpmt1, Q9D622); Glycerol-3-phosphate acyltransferase; Cardiolipin synthase

Genes in the diagram:
Gpam, Crls1

Metabolites:
CDP-DG(18:1(9Z)/14:0); CDP-DG(20:4(5Z,8Z,11Z,14Z)/22:5(7Z,10Z,13Z,16Z,19Z)); Coenzyme A; Cytidine monophosphate; Cytidine triphosphate; Dihydroxyacetone phosphate; Glycerol 3-phosphate; Hydrogen Ion; LysoPA(18:1(9Z)/0:0); NAD; NADH; Oleoyl-CoA; PA(18:1(9Z)/14:0); PG(16:0/16:0); PGP(18:1(9Z)/14:0); Phosphate; Pyrophosphate; Tetradecanoyl-CoA ; Water

Summary:
Cardiolipin (CL) is an important component of the inner mitochondrial membrane where it constitutes about 20% of the total lipid composition. It is essential for the optimal function of numerous enzymes that are involved in mitochondrial energy metabolism (Wikipedia). Cardiolipin biosynthesis occurs mainly in the mitochondria, but there also exists an alternative synthesis route for CDP-diacylglycerol that takes place in the endoplasmic reticulum. This second route may supplement this pathway. All membrane-localized enzymes are coloured dark green in the image. First, dihydroxyacetone phosphate (or glycerone phosphate) from glycolysis is used by the cytosolic enzyme glycerol-3-phosphate dehydrogenase [NAD(+)] to synthesize sn-glycerol 3-phosphate. Second, the mitochondrial outer membrane enzyme glycerol-3-phosphate acyltransferase esterifies an acyl-group to the sn-1 position of sn-glycerol 3-phosphate to form 1-acyl-sn-glycerol 3-phosphate (lysophosphatidic acid or LPA). Third, the enzyme 1-acyl-sn-glycerol-3-phosphate acyltransferase converts LPA into phosphatidic acid (PA or 1,2-diacyl-sn-glycerol 3-phosphate) by esterifying an acyl-group to the sn-2 position of the glycerol backbone. PA is then transferred to the inner mitochondrial membrane to continue cardiolipin synthesis. Fourth, magnesium-dependent phosphatidate cytidylyltransferase catalyzes the conversion of PA into CDP-diacylglycerol. Fifth, CDP-diacylglycerol--glycerol-3-phosphate 3-phosphatidyltransferase synthesizes phosphatidylglycerophosphate (PGP). Sixth, phosphatidylglycerophosphatase and protein-tyrosine phosphatase dephosphorylates PGP to form phosphatidylglycerol (PG). Last, cardiolipin synthase catalyzes the synthesis of cardiolipin by transferring a phosphatidyl group from a second CDP-diacylglycerol to PG. It requires a divalent metal cation cofactor.

References:
PMID 3027100, PMID 3755721, PMID 3015943, PMID 1721057, PMID 16682971, PMID 16141072